Carotenoid biosynthesis in Mycolicibacterium chubuense NBB4
Subsystem of KBase model GCF_000266905.1, a genome-scale metabolic model of Mycolicibacterium chubuense NBB4. It holds 3 reactions and 1 gene.
The model file names no subsystems; reactions are grouped by the subsystem or pathway that their identifiers have in BiGG, VMH, KEGG or MetaCyc, so a group may be only a fragment of its pathway.

1. Geranylgeranyl-diphosphate:geranylgeranyl-diphosphate geranylgeranyltransferase, EC 2.5.1.32, 2.5.1.99
   2 Geranylgeranyl diphosphate -> PPi + H+ + Prephytoene diphosphate  (cytosol)
   Genes: MYCCH_RS05795

2. prephytoene diphosphate:geranylgeranyl-diphosphate geranylgeranyltransferase, EC 2.5.1.32
   Prephytoene diphosphate -> PPi + H+ + 15-cis-Phytoene  (cytosol)
   Genes: MYCCH_RS05795

3. prephytoene diphosphate:geranylgeranyl-diphosphate geranylgeranyltransferase, EC 2.5.1.32
   Prephytoene diphosphate -> PPi + H+ + Phytoene  (cytosol)
   Genes: MYCCH_RS05795